Glycine, serine and threonine metabolism in Paracoccus aminophilus JCM 7686
Subsystem of KBase model GCF_000444995.1, a genome-scale metabolic model of Paracoccus aminophilus JCM 7686. It holds 27 reactions and 46 genes.
The model file names no subsystems; reactions are grouped by the subsystem or pathway that their identifiers have in BiGG, VMH, KEGG or MetaCyc, so a group may be only a fragment of its pathway.

reaction | equation | compartment | EC | gene rule | PMID
ATP:L-aspartate 4-phosphotransferase | ATP + L-Aspartate ⇌ ADP + 4-Phospho-L-aspartate | cytosol | 2.7.2.4 | JCM7686_RS14980 | -
L-Aspartate-4-semialdehyde:NADP+ oxidoreductase (phosphorylating) | NADPH + H+ + 4-Phospho-L-aspartate → NADP + Phosphate + L-Aspartate4-semialdehyde | cytosol | 1.2.1.11 | JCM7686_RS17290 | -
L-Homoserine:NAD+ oxidoreductase | NAD + L-Homoserine ⇌ NADH + H+ + L-Aspartate4-semialdehyde | cytosol | 1.1.1.3 | JCM7686_RS09555 | -
L-Homoserine:NADP+ oxidoreductase | NADP + L-Homoserine ⇌ NADPH + H+ + L-Aspartate4-semialdehyde | cytosol | 1.1.1.3 | JCM7686_RS09555 | -
ATP:(R)-glycerate 3-phosphotransferase | ATP + Glycerate ⇌ ADP + H+ + 3-Phosphoglycerate | cytosol | 2.7.1.31 | JCM7686_RS20190 | -
3-Phospho-D-glycerate:NAD+ 2-oxidoreductase | NAD + 3-Phosphoglycerate ⇌ NADH + H+ + 3-Phosphonooxypyruvate | cytosol | 1.1.1.95 | JCM7686_RS15965 and JCM7686_RS07995 and JCM7686_RS07145 and JCM7686_RS12405 and JCM7686_RS16755 | -
3-Phosphoserine:2-oxoglutarate aminotransferase | 2-Oxoglutarate + phosphoserine ⇌ L-Glutamate + 3-Phosphonooxypyruvate | cytosol | 2.6.1.52 | JCM7686_RS15970 | -
Sarcosine:oxygen oxidoreductase (demethylating) | H2O + O2 + Sarcosine → H2O2 + Glycine + Formaldehyde | cytosol | 1.5.3.1 | JCM7686_RS21875 and JCM7686_RS13595 and JCM7686_RS13575 and JCM7686_RS21885 and JCM7686_RS21735 | -
5,10-Methylenetetrahydrofolate:glycine hydroxymethyltransferase | H2O + Glycine + 5-10-Methylenetetrahydrofolate ⇌ L-Serine + Tetrahydrofolate | cytosol | 2.1.2.1 | JCM7686_RS08275 and JCM7686_RS14655 and JCM7686_RS21305 and JCM7686_RS13975 | -
L-serine ammonia-lyase | L-Serine → NH3 + Pyruvate | cytosol | 4.2.1.13, 4.3.1.17, 4.3.1.19 | JCM7686_RS02660 | -
L-serine hydro-lyase [adding 1-C-(indol-3-yl)glycerol 3-phosphate; L-tryptophan and glyceraldehyde-3-phosphate-forming] | L-Serine + Indoleglycerol phosphate → H2O + L-Tryptophan + Glyceraldehyde3-phosphate | cytosol | 4.2.1.20 | JCM7686_RS09900 and JCM7686_RS06355 | -
S-aminomethyldihydrolipoylprotein:(6S)-tetrahydrofolate aminomethyltransferase (ammonia-forming) | Tetrahydrofolate + S-Aminomethyldihydrolipoylprotein → NH3 + 5-10-Methylenetetrahydrofolate + Dihydrolipolprotein | cytosol | 2.1.2.10 | JCM7686_RS17080 and JCM7686_RS17075 and JCM7686_RS18075 | -
dihydrolipoylprotein:NAD+ oxidoreductase | NAD + Dihydrolipolprotein ⇌ NADH + H+ + Lipoylprotein | cytosol | 1.8.1.4 | JCM7686_RS12750 or (JCM7686_RS17070 and JCM7686_RS17075) or (JCM7686_RS18820 and JCM7686_RS18815 and JCM7686_RS17075) | -
glycine:lipoylprotein oxidoreductase (decarboxylating and acceptor-aminomethylating) | Glycine + H+ + Lipoylprotein → CO2 + S-Aminomethyldihydrolipoylprotein | cytosol | 1.4.4.2 | JCM7686_RS17070 or JCM7686_RS18820 or JCM7686_RS18815 | -
glycine:oxygen oxidoreductase (deaminating) | H2O + O2 + Glycine → NH3 + H2O2 + Glyoxalate | cytosol | 1.4.3.19, 1.4.3.2, 1.4.3.3 | JCM7686_RS00240 | -
Succinyl-CoA:glycine C-succinyl-transferase(decarboxylating) | Glycine + H+ + Succinyl-CoA → CoA + CO2 + 5-Aminolevulinate | cytosol | 2.3.1.37 | JCM7686_RS06615 | -
L-threonine acetaldehyde-lyase (glycine-forming) | L-Threonine ⇌ Glycine + Acetaldehyde | cytosol | 4.1.2.5 | JCM7686_RS06830 and JCM7686_RS08190 | -
D-Glycerate:NADP+ 2-oxidoreductase | NADP + Glycerate ⇌ NADPH + H+ + Hydroxypyruvate | cytosol | 1.1.1.79, 1.1.1.81 | JCM7686_RS13965 and JCM7686_RS14485 | -
D-Glycerate:NAD+ 2-oxidoreductase | NAD + Glycerate ⇌ NADH + H+ + Hydroxypyruvate | cytosol | 1.1.1.26, 1.1.1.29, 1.1.1.81 | JCM7686_RS13965 and JCM7686_RS14485 | -
O-phospho-L-serine phosphohydrolase | H2O + phosphoserine → Phosphate + L-Serine | cytosol | 3.1.3.3 | JCM7686_RS15975 | -
O-phospho-L-homoserine phosphate-lyase (adding water;L-threonine-forming) | H2O + O-Phospho-L-homoserine → Phosphate + L-Threonine | cytosol | 4.2.3.1, 4.2.99.2 | JCM7686_RS04460 | -
L-threonine ammonia-lyase (2-oxobutanoate-forming) | L-Threonine → NH3 + 2-Oxobutyrate | cytosol | 4.3.1.19 | JCM7686_RS13640 | -
D-serine ammonia-lyase | D-Serine → NH3 + Pyruvate | cytosol | 4.3.1.18 | JCM7686_RS21335 and JCM7686_RS08185 | -
choline dehydrogenase | NAD + Choline ⇌ NADH + H+ + Betaine aldehyde | cytosol | 1.1.1.1 | JCM7686_RS04250 and JCM7686_RS18065 and JCM7686_RS06920 and JCM7686_RS09005 | -
p-cumic alcohol:NAD+ oxidoreductase | H2O + NAD + Betaine aldehyde → NADH + 2 H+ + BET | cytosol | 1.2.1.8 | JCM7686_RS04245 | -
Trimethylaminoacetate:L-homosysteine S-methyltransferase | Homocysteine + BET → L-Methionine + Dimethylglycine | cytosol | 2.1.1.5 | JCM7686_RS10265 | -
p-Cumic alcohol:NADP+ oxidoreductase | H2O + NADP + Betaine aldehyde → NADPH + 2 H+ + BET | cytosol | 1.2.1.8 | JCM7686_RS04245 | -

Genes: JCM7686_RS04245, JCM7686_RS02660, JCM7686_RS12750, JCM7686_RS17070, JCM7686_RS17075, JCM7686_RS18820, JCM7686_RS18815, JCM7686_RS14980, JCM7686_RS20190, JCM7686_RS08275, JCM7686_RS14655, JCM7686_RS21305, JCM7686_RS13975, JCM7686_RS00240, JCM7686_RS21875, JCM7686_RS13595, JCM7686_RS13575, JCM7686_RS21885, JCM7686_RS21735, JCM7686_RS09555, JCM7686_RS17290, JCM7686_RS13640, JCM7686_RS13965, JCM7686_RS14485, JCM7686_RS10265, JCM7686_RS15975, JCM7686_RS04460, JCM7686_RS06615, JCM7686_RS15965, JCM7686_RS07995, JCM7686_RS07145, JCM7686_RS12405, JCM7686_RS16755, JCM7686_RS17080, JCM7686_RS18075, JCM7686_RS21335, JCM7686_RS08185, JCM7686_RS06830, JCM7686_RS08190, JCM7686_RS04250, JCM7686_RS18065, JCM7686_RS06920, JCM7686_RS09005, JCM7686_RS09900, JCM7686_RS06355, JCM7686_RS15970